# Metabolic pathways - Pseudomonas qingdaonensis (part 5 of 9)
KEGG pathway pqi01100
Organism: Pseudomonas qingdaonensis (Prokaryotes > Bacteria > other Gammaproteobacteria > Pseudomonas)
Genes are placed on KEGG's reference pathway by orthology. The organism may not use every step.
Only part of this genome's gene assignments is listed here.

KDO2-lipid A biosynthesis, Raetz pathway, LpxL-LpxM type (module M00060, partly present)
Step 3: UDP-3-O-(3-hydroxytetradecanoyl)-D-glucosamine <=> UDP-2,3-bis(3-hydroxytetradecanoyl)glucosamine. UDP-3-O-(3-hydroxytetradecanoyl)-D-glucosamine + (3R)-3-Hydroxytetradecanoyl-[acyl-carrier protein] <=> UDP-2,3-bis(3-hydroxytetradecanoyl)glucosamine + Acyl-carrier protein (R04550, EC 2.3.1.191). Catalysed by UDP-3-O-[3-hydroxymyristoyl] glucosamine N-acyltransferase: lpxD (KH389_05990).
Step 4: UDP-2,3-bis(3-hydroxytetradecanoyl)glucosamine <=> Lipid X. UDP-2,3-bis(3-hydroxytetradecanoyl)glucosamine + H2O <=> UMP + Lipid X (R04549, EC 3.6.1.54). Catalysed by UDP-2,3-diacylglucosamine hydrolase: lpxH (KH389_09720).
Step 5: UDP-2,3-bis(3-hydroxytetradecanoyl)glucosamine + Lipid X <=> Lipid A disaccharide. UDP-2,3-bis(3-hydroxytetradecanoyl)glucosamine + Lipid X <=> UDP + Lipid A disaccharide (R04606, EC 2.4.1.182). Catalysed by lipid-A-disaccharide synthase: lpxB (KH389_06005).
Step 6: Lipid A disaccharide <=> 2,3,2'3'-Tetrakis(3-hydroxytetradecanoyl)-D-glucosaminyl-1,6-beta-D-glucosamine 1,4'-bisphosphate. ATP + Lipid A disaccharide <=> ADP + 2,3,2'3'-Tetrakis(3-hydroxytetradecanoyl)-D-glucosaminyl-1,6-beta-D-glucosamine 1,4'-bisphosphate (R04657, EC 2.7.1.130). Catalysed by tetraacyldisaccharide 4'-kinase: KH389_19375.
Step 7: 2,3,2'3'-Tetrakis(3-hydroxytetradecanoyl)-D-glucosaminyl-1,6-beta-D-glucosamine 1,4'-bisphosphate <=> 3-Deoxy-D-manno-octulosonyl-lipid IV(A). 2,3,2'3'-Tetrakis(3-hydroxytetradecanoyl)-D-glucosaminyl-1,6-beta-D-glucosamine 1,4'-bisphosphate + CMP-3-deoxy-D-manno-octulosonate <=> 3-Deoxy-D-manno-octulosonyl-lipid IV(A) + CMP (R04658, EC 2.4.99.12). Catalysed by 3-deoxy-D-manno-octulosonic-acid transferase: waaA (KH389_02280).
Step 8: 3-Deoxy-D-manno-octulosonyl-lipid IV(A) <=> KDO2-lipid IVA. 3-Deoxy-D-manno-octulosonyl-lipid IV(A) + CMP-3-deoxy-D-manno-octulosonate <=> KDO2-lipid IVA + CMP (R05074, EC 2.4.99.13). Catalysed by 3-deoxy-D-manno-octulosonic-acid transferase: waaA.
Step 9: KDO2-lipid IVA <=> Lauroyl-KDO2-lipid IV(A). Dodecanoyl-[acyl-carrier protein] + KDO2-lipid IVA <=> Lauroyl-KDO2-lipid IV(A) + Acyl-carrier protein (R05146, EC 2.3.1.241). Catalysed by Kdo2-lipid IVA lauroyltransferase/acyltransferase: KH389_00085, KH389_20040.
Step 10: Lauroyl-KDO2-lipid IV(A) <=> KDO2-lipid A. Reaction R05075.

Reductive citrate cycle (Arnon-Buchanan cycle) (module M00173, partly present)
Step 1: Acetyl-CoA <=> Pyruvate. Reaction R01196 or R10866.
Step 2: Pyruvate <=> Phosphoenolpyruvate. ATP + Pyruvate + H2O <=> AMP + Phosphoenolpyruvate + Orthophosphate (R00199, EC 2.7.9.2). Catalysed by pyruvate, water dikinase: ppsA (KH389_18820).
Step 3: Phosphoenolpyruvate <=> Oxaloacetate. Orthophosphate + Oxaloacetate <=> H2O + Phosphoenolpyruvate + CO2 (R00345, EC 4.1.1.31). Catalysed by phosphoenolpyruvate carboxylase: ppc (KH389_05785).
Alternative to steps 2-3: Pyruvate <=> Oxaloacetate. ATP + Pyruvate + HCO3- <=> ADP + Orthophosphate + Oxaloacetate (R00344, EC 6.4.1.1). Catalysed by pyruvate carboxylase subunit A: KH389_26860; pyruvate carboxylase subunit B: oadA (KH389_26855).
Step 4: Oxaloacetate <=> (S)-Malate. Reaction R00342.
Step 5: (S)-Malate <=> Fumarate. Reaction R01082 (KH389_21740, KH389_04995, KH389_19945), as in step 9 of module M00009.
Step 6: Fumarate <=> Succinate. Reaction R02164 (KH389_09315, KH389_09320, sdhC, sdhD), as in step 8 of module M00009.
Step 7: Succinate <=> Succinyl-CoA. Reaction R00405 (sucD, sucC), as in step 7 of module M00009.
Step 8: Succinyl-CoA <=> 2-Oxoglutarate. Reaction R01197.
Step 9: 2-Oxoglutarate <=> Isocitrate. Reaction R00267 (icd, KH389_16465), as in step 3 of module M00009.
Step 10: Isocitrate <=> cis-Aconitate. Reaction R01900 (acnA, acnB), as in step 2 of module M00009.
Step 11: cis-Aconitate <=> Citrate. Reaction R01325 (acnA, acnB), as in step 2 of module M00009.
Step 12: Citrate <=> (3S)-Citryl-CoA. Reaction R01322.
Step 13: (3S)-Citryl-CoA <=> Oxaloacetate + Acetyl-CoA. Reaction R00354.

Phenylacetate degradation, phenylaxetate => acetyl-CoA/succinyl-CoA (module M00878, partly present)
Step 1: Phenylacetic acid <=> Phenylacetyl-CoA. ATP + Phenylacetic acid + CoA <=> AMP + Diphosphate + Phenylacetyl-CoA (R02539, EC 6.2.1.30). Catalysed by phenylacetate-CoA ligase: paaF (KH389_15255), paaF (KH389_22345).
Step 2: Phenylacetyl-CoA <=> 2-(1,2-Epoxy-1,2-dihydrophenyl)acetyl-CoA. Phenylacetyl-CoA + Oxygen + NADPH + H+ <=> 2-(1,2-Epoxy-1,2-dihydrophenyl)acetyl-CoA + H2O + NADP+ (R09838, EC 1.14.13.149). Catalysed by ring-1,2-phenylacetyl-CoA epoxidase subunit PaaA: paaA (KH389_15250); ring-1,2-phenylacetyl-CoA epoxidase subunit PaaB: paaB (KH389_15245); ring-1,2-phenylacetyl-CoA epoxidase subunit PaaC: paaC (KH389_15240); ring-1,2-phenylacetyl-CoA epoxidase subunit PaaD: paaJ (KH389_15235); ring-1,2-phenylacetyl-CoA epoxidase subunit PaaE: paaK (KH389_15230).
Step 3: 2-(1,2-Epoxy-1,2-dihydrophenyl)acetyl-CoA <=> 2-Oxepin-2(3H)-ylideneacetyl-CoA (R09837, EC 5.3.3.18). Catalysed by 2-(1,2-epoxy-1,2-dihydrophenyl)acetyl-CoA isomerase: paaG (KH389_15275).
Step 4: 2-Oxepin-2(3H)-ylideneacetyl-CoA <=> 3-Oxo-5,6-dehydrosuberyl-CoA semialdehyde. 2-Oxepin-2(3H)-ylideneacetyl-CoA + H2O <=> 3-Oxo-5,6-dehydrosuberyl-CoA semialdehyde (R09836, EC 3.3.2.12). Catalysed by oxepin-CoA hydrolase / 3-oxo-5,6-dehydrosuberyl-CoA semialdehyde dehydrogenase: paaZ (KH389_15210).
Step 5: 3-Oxo-5,6-dehydrosuberyl-CoA semialdehyde <=> 3-Oxo-5,6-dehydrosuberyl-CoA. 3-Oxo-5,6-dehydrosuberyl-CoA semialdehyde + NADP+ + H2O <=> 3-Oxo-5,6-dehydrosuberyl-CoA + NADPH + H+ (R09820, EC 1.2.1.91). Catalysed by oxepin-CoA hydrolase / 3-oxo-5,6-dehydrosuberyl-CoA semialdehyde dehydrogenase: paaZ.
Step 6: 3-Oxo-5,6-dehydrosuberyl-CoA <=> 5-Carboxy-2-pentenoyl-CoA. 3-Oxo-5,6-dehydrosuberyl-CoA + CoA <=> 5-Carboxy-2-pentenoyl-CoA + Acetyl-CoA (R09839, EC 2.3.1.223). Catalysed by 2-(1,2-epoxy-1,2-dihydrophenyl)acetyl-CoA isomerase: paaG.
Step 7: 5-Carboxy-2-pentenoyl-CoA <=> (3S)-3-Hydroxyadipyl-CoA. 5-Carboxy-2-pentenoyl-CoA + H2O <=> (3S)-3-Hydroxyadipyl-CoA (R06942, EC 4.2.1.17). Catalysed by enoyl-CoA hydratase: KH389_09970, KH389_15280; 3-hydroxyacyl-CoA dehydrogenase / enoyl-CoA hydratase / 3-hydroxybutyryl-CoA epimerase / enoyl-CoA isomerase: fadB.
Step 8: (3S)-3-Hydroxyadipyl-CoA <=> 3-Oxoadipyl-CoA. (3S)-3-Hydroxyadipyl-CoA + NAD+ <=> 3-Oxoadipyl-CoA + NADH + H+ (R06941, EC 1.1.1.157, 1.1.1.35). Catalysed by 3-hydroxybutyryl-CoA dehydrogenase: KH389_11080, paaC (KH389_15270); 3-hydroxyacyl-CoA dehydrogenase / enoyl-CoA hydratase / 3-hydroxybutyryl-CoA epimerase / enoyl-CoA isomerase: fadB.
Step 9: 3-Oxoadipyl-CoA <=> Succinyl-CoA. Succinyl-CoA + Acetyl-CoA <=> CoA + 3-Oxoadipyl-CoA (R00829, EC 2.3.1.16). Catalysed by acetyl-CoA acyltransferase: fadA.

C5 isoprenoid biosynthesis, non-mevalonate pathway (module M00096, partly present)
Step 1: D-Glyceraldehyde 3-phosphate + Pyruvate <=> 1-Deoxy-D-xylulose 5-phosphate. Pyruvate + D-Glyceraldehyde 3-phosphate <=> 1-Deoxy-D-xylulose 5-phosphate + CO2 (R05636, EC 2.2.1.7). Catalysed by 1-deoxy-D-xylulose-5-phosphate synthase: dxs (KH389_23965).
Step 2: 1-Deoxy-D-xylulose 5-phosphate <=> 2-C-Methyl-D-erythritol 4-phosphate. 2-C-Methyl-D-erythritol 4-phosphate + NADP+ <=> 1-Deoxy-D-xylulose 5-phosphate + NADPH + H+ (R05688, EC 1.1.1.267). Catalysed by 1-deoxy-D-xylulose-5-phosphate reductoisomerase: ispC (KH389_05970).
Step 3: 2-C-Methyl-D-erythritol 4-phosphate <=> 4-(Cytidine 5'-diphospho)-2-C-methyl-D-erythritol. 2-C-Methyl-D-erythritol 4-phosphate + CTP <=> 4-(Cytidine 5'-diphospho)-2-C-methyl-D-erythritol + Diphosphate (R05633, EC 2.7.7.60). Catalysed by 2-C-methyl-D-erythritol 4-phosphate cytidylyltransferase: ispD (KH389_06050).
Step 4: 4-(Cytidine 5'-diphospho)-2-C-methyl-D-erythritol <=> 2-Phospho-4-(cytidine 5'-diphospho)-2-C-methyl-D-erythritol. 4-(Cytidine 5'-diphospho)-2-C-methyl-D-erythritol + ATP <=> 2-Phospho-4-(cytidine 5'-diphospho)-2-C-methyl-D-erythritol + ADP (R05634, EC 2.7.1.148). Catalysed by 4-diphosphocytidyl-2-C-methyl-D-erythritol kinase: ispE (KH389_03935).
Step 5: 2-Phospho-4-(cytidine 5'-diphospho)-2-C-methyl-D-erythritol <=> 2-C-Methyl-D-erythritol 2,4-cyclodiphosphate. 2-Phospho-4-(cytidine 5'-diphospho)-2-C-methyl-D-erythritol <=> 2-C-Methyl-D-erythritol 2,4-cyclodiphosphate + CMP (R05637, EC 4.6.1.12). Catalysed by 2-C-methyl-D-erythritol 2,4-cyclodiphosphate synthase: ispF (KH389_06070).
Step 6: 2-C-Methyl-D-erythritol 2,4-cyclodiphosphate <=> 1-Hydroxy-2-methyl-2-butenyl 4-diphosphate. 2-C-Methyl-D-erythritol 2,4-cyclodiphosphate + 2 Reduced ferredoxin <=> 1-Hydroxy-2-methyl-2-butenyl 4-diphosphate + H2O + 2 Oxidized ferredoxin (R08689, EC 1.17.7.1). Catalysed by (E)-4-hydroxy-3-methylbut-2-enyl-diphosphate synthase: ispG (KH389_04710). Alternatively: 1-Hydroxy-2-methyl-2-butenyl 4-diphosphate + H2O + Oxidized flavodoxin <=> 2-C-Methyl-D-erythritol 2,4-cyclodiphosphate + Reduced flavodoxin (R10859, EC 1.17.7.3). Catalysed by (E)-4-hydroxy-3-methylbut-2-enyl-diphosphate synthase: ispG.
Step 7: 1-Hydroxy-2-methyl-2-butenyl 4-diphosphate <=> Isopentenyl diphosphate. 1-Hydroxy-2-methyl-2-butenyl 4-diphosphate + 2 Reduced ferredoxin + 2 H+ <=> Isopentenyl diphosphate + 2 Oxidized ferredoxin + H2O (R05884, EC 1.17.7.4). Catalysed by 4-hydroxy-3-methylbut-2-en-1-yl diphosphate reductase: ispH (KH389_22870).
Step 8: Isopentenyl diphosphate <=> Dimethylallyl diphosphate. Reaction R01123.

De novo pyrimidine biosynthesis, glutamine (+ PRPP) => UMP (module M00051, partly present)
Step 1: L-Glutamine <=> Carbamoyl phosphate. 2 ATP + L-Glutamine + HCO3- + H2O <=> 2 ADP + Orthophosphate + L-Glutamate + Carbamoyl phosphate (R00575, EC 6.3.5.5). Catalysed by carbamoyl-phosphate synthase large subunit: KH389_01250, carB (KH389_23210); carbamoyl-phosphate synthase small subunit: carA (KH389_23215).
Step 2: Carbamoyl phosphate <=> N-Carbamoyl-L-aspartate. Carbamoyl phosphate + L-Aspartate <=> Orthophosphate + N-Carbamoyl-L-aspartate (R01397, EC 2.1.3.2). Catalysed by aspartate carbamoyltransferase catalytic subunit: KH389_01920.
Step 3: N-Carbamoyl-L-aspartate <=> (S)-Dihydroorotate. (S)-Dihydroorotate + H2O <=> N-Carbamoyl-L-aspartate (R01993, EC 3.5.2.3). Catalysed by dihydroorotase: KH389_01915, KH389_11540, pyrC (KH389_20965).
Step 4: (S)-Dihydroorotate <=> Orotate. (S)-Dihydroorotate + Quinone <=> Orotate + Hydroquinone (R01868, EC 1.3.5.2). Catalysed by dihydroorotate dehydrogenase: KH389_18780. Alternatively: (S)-Dihydroorotate + NAD+ <=> Orotate + H+ + NADH (R01869, EC 1.3.1.14). Catalysed by dihydroorotate dehydrogenase electron transfer subunit: KH389_11525; dihydroorotate dehydrogenase (NAD+) catalytic subunit: KH389_11530.
Step 5: Orotate + 5-Phospho-alpha-D-ribose 1-diphosphate <=> Orotidine 5'-phosphate. Orotidine 5'-phosphate + Diphosphate <=> Orotate + 5-Phospho-alpha-D-ribose 1-diphosphate (R01870, EC 2.4.2.10). Catalysed by orotate phosphoribosyltransferase: pyrE (KH389_26545).
Step 6: Orotidine 5'-phosphate <=> UMP. Orotidine 5'-phosphate <=> UMP + CO2 (R00965, EC 4.1.1.23). Catalysed by orotidine-5'-phosphate decarboxylase: pyrF (KH389_19735).

Thiamine biosynthesis, prokaryotes, AIR (+ DXP/glycine) => TMP/TPP (module M00895, partly present)
Step 1: Sulfur-carrier protein <=> Adenylyl-[sulfur-carrier protein]. Reaction R07459.
Step 2: Adenylyl-[sulfur-carrier protein] <=> Thiocarboxy-[sulfur-carrier protein]. [Enzyme]-S-sulfanylcysteine + Adenylyl-[sulfur-carrier protein] + Reduced acceptor <=> AMP + Thiocarboxy-[sulfur-carrier protein] + [Enzyme]-cysteine + Acceptor (R07461, EC 2.8.1.4). Catalysed by tRNA uracil 4-sulfurtransferase: thiI (KH389_01685).
Step 3: New starting compound: Glycine <=> Iminoglycine. Glycine + Oxygen <=> Iminoglycine + Hydrogen peroxide (R07463, EC 1.4.3.19). Catalysed by glycine oxidase: thiO (KH389_22840).
Step 4: 1-Deoxy-D-xylulose 5-phosphate + Iminoglycine + Thiocarboxy-[sulfur-carrier protein] <=> 2-[(2R,5Z)-2-Carboxy-4-methylthiazol-5(2H)-ylidene]ethyl phosphate. 1-Deoxy-D-xylulose 5-phosphate + Iminoglycine + Thiocarboxy-[sulfur-carrier protein] <=> 2-[(2R,5Z)-2-Carboxy-4-methylthiazol-5(2H)-ylidene]ethyl phosphate + Sulfur-carrier protein + 2 H2O (R10247, EC 2.8.1.10). Catalysed by thiazole synthase: KH389_25450.
Step 5: 2-[(2R,5Z)-2-Carboxy-4-methylthiazol-5(2H)-ylidene]ethyl phosphate <=> 2-(2-Carboxy-4-methylthiazol-5-yl)ethyl phosphate. Reaction R09977.
Step 6: New starting compound: Aminoimidazole ribotide <=> 4-Amino-2-methyl-5-(phosphooxymethyl)pyrimidine. Aminoimidazole ribotide + S-Adenosyl-L-methionine <=> 4-Amino-2-methyl-5-(phosphooxymethyl)pyrimidine + 5'-Deoxyadenosine + L-Methionine + Formate + CO (R03472, EC 4.1.99.17). Catalysed by phosphomethylpyrimidine synthase: thiC (KH389_02290).
Step 7: 4-Amino-2-methyl-5-(phosphooxymethyl)pyrimidine <=> 4-Amino-5-hydroxymethyl-2-methylpyrimidine diphosphate. ATP + 4-Amino-2-methyl-5-(phosphooxymethyl)pyrimidine <=> ADP + 4-Amino-5-hydroxymethyl-2-methylpyrimidine diphosphate (R04509, EC 2.7.4.7). Catalysed by hydroxymethylpyrimidine/phosphomethylpyrimidine kinase: KH389_23505.
Step 8: 4-Amino-5-hydroxymethyl-2-methylpyrimidine diphosphate + 2-(2-Carboxy-4-methylthiazol-5-yl)ethyl phosphate <=> Thiamin monophosphate. 4-Amino-5-hydroxymethyl-2-methylpyrimidine diphosphate + 2-(2-Carboxy-4-methylthiazol-5-yl)ethyl phosphate <=> Thiamin monophosphate + Diphosphate + CO2 (R10712, EC 2.5.1.3). Catalysed by thiamine-phosphate pyrophosphorylase: KH389_23510.
Step 9: Thiamin monophosphate <=> Thiamin diphosphate. ATP + Thiamin monophosphate <=> ADP + Thiamin diphosphate (R00617, EC 2.7.4.16). Catalysed by thiamine-monophosphate kinase: thiL (KH389_23990).

Formaldehyde assimilation, serine pathway (module M00346, partly present)
Step 1: Glycine <=> L-Serine. Reaction R00945 (KH389_03500, KH389_25075), as in step 4 of module M00975.
Step 2: L-Serine <=> Hydroxypyruvate. Reaction R00588.
Step 3: Hydroxypyruvate <=> D-Glycerate. D-Glycerate + NAD+ <=> Hydroxypyruvate + NADH + H+ (R01388, EC 1.1.1.29, 1.1.1.81). Catalysed by glycerate dehydrogenase: KH389_04100; glyoxylate/hydroxypyruvate/2-ketogluconate reductase: KH389_22415.
Step 4: D-Glycerate <=> 2-Phospho-D-glycerate. D-Glycerate + ATP <=> 2-Phospho-D-glycerate + ADP (R08572, EC 2.7.1.165). Catalysed by glycerate 2-kinase: KH389_13210; glycerate 2-kinase: KH389_08730.
Step 5: 2-Phospho-D-glycerate <=> Phosphoenolpyruvate. Reaction R00658 (eno), as in step 2 of module M00003.
Step 6: Phosphoenolpyruvate <=> Oxaloacetate. Reaction R00345 (ppc), as in step 3 of module M00173.
Step 7: Oxaloacetate <=> (S)-Malate. Reaction R00342.
Step 8: (S)-Malate <=> L-Malyl-CoA. Reaction R01256.
Step 9: L-Malyl-CoA <=> Glyoxylate. Reaction R00473.
Step 10: Glyoxylate <=> Glycine. Reaction R00588.

Glyoxylate cycle (module M00012, partly present)
Step 1: Acetyl-CoA + Oxaloacetate <=> Citrate. Reaction R00351 (gltA, prpC), as in step 1 of module M00009.
Step 2: Citrate <=> cis-Aconitate. Reaction R01325 (acnA, acnB), as in step 2 of module M00009.
Step 3: cis-Aconitate <=> Isocitrate. Reaction R01900 (acnA, acnB), as in step 2 of module M00009.
Step 4: Isocitrate <=> Glyoxylate. Isocitrate <=> Succinate + Glyoxylate (R00479, EC 4.1.3.1). Catalysed by isocitrate/methylisocitrate lyase: aceA.
Step 5: Acetyl-CoA + Glyoxylate <=> (S)-Malate. (S)-Malate + CoA <=> Acetyl-CoA + H2O + Glyoxylate (R00472, EC 2.3.3.9). Catalysed by malate synthase: KH389_16990, KH389_24885.
Step 6: (S)-Malate <=> Oxaloacetate. Reaction R00342.

Purine degradation, xanthine => urea (module M00546, partly present)
Step 1: Xanthine <=> Urate. Reaction R02103 (xdhA, xdhB), as in step 7 of module M00958.
Step 2: Urate <=> 5-Hydroxyisourate. Urate + NADH + H+ + Oxygen <=> 5-Hydroxyisourate + NAD+ + H2O (R09514, EC 1.14.13.113). Catalysed by FAD-dependent urate hydroxylase: KH389_17355.
Step 3: 5-Hydroxyisourate <=> 5-Hydroxy-2-oxo-4-ureido-2,5-dihydro-1H-imidazole-5-carboxylate. 5-Hydroxyisourate + H2O <=> 5-Hydroxy-2-oxo-4-ureido-2,5-dihydro-1H-imidazole-5-carboxylate (R06601, EC 3.5.2.17). Catalysed by 5-hydroxyisourate hydrolase: uraH (KH389_08800).
Step 4: 5-Hydroxy-2-oxo-4-ureido-2,5-dihydro-1H-imidazole-5-carboxylate <=> (S)-Allantoin. 5-Hydroxy-2-oxo-4-ureido-2,5-dihydro-1H-imidazole-5-carboxylate <=> (S)-Allantoin + CO2 (R06604, EC 4.1.1.97). Catalysed by 2-oxo-4-hydroxy-4-carboxy-5-ureidoimidazoline decarboxylase: uraD (KH389_08790).
Step 5: (S)-Allantoin <=> Allantoate. (S)-Allantoin + H2O <=> Allantoate (R02425, EC 3.5.2.5). Catalysed by allantoinase: puuE (KH389_08795).
Step 6: Allantoate <=> Urea. Reaction R02422.

Trehalose biosynthesis, D-glucose-1P => trehalose (module M00565, partly present)
Step 1: D-Glucose 1-phosphate <=> ADP-glucose. Reaction R00948.
Step 2: ADP-glucose <=> Amylose. ADP-glucose + Amylose <=> ADP + Amylose (R02421, EC 2.4.1.21). Catalysed by starch synthase: glgA (KH389_14975).
Step 3: Amylose <=> Starch (R02110, EC 2.4.1.18). Catalysed by 1,4-alpha-glucan branching enzyme: glgB (KH389_11835).
Step 4: Starch <=> Maltodextrin. Starch + n H2O <=> (n+1) Maltodextrin (R11261, EC 3.2.1.68). Catalysed by isoamylase: glgX (KH389_15000).
Step 5: Maltodextrin <=> 1-alpha-D-[(1->4)-alpha-D-Glucosyl](n-1)-alpha-D-glucopyranoside (R01824, EC 5.4.99.15). Catalysed by (1->4)-alpha-D-glucan 1-alpha-D-glucosylmutase: KH389_14990.
Step 6: 1-alpha-D-[(1->4)-alpha-D-Glucosyl](n-1)-alpha-D-glucopyranoside <=> alpha,alpha-Trehalose. 1-alpha-D-[(1->4)-alpha-D-Glucosyl](n-1)-alpha-D-glucopyranoside + H2O <=> alpha,alpha-Trehalose + Maltodextrin (R11256, EC 3.2.1.141). Catalysed by maltooligosyltrehalose trehalohydrolase: treZ (KH389_14980).

ADP-LDmanHep biosynthesis, sedoheptulose-7P => ADP-LDmanHep (module M00064, partly present)
Step 1: Sedoheptulose 7-phosphate <=> D-glycero-beta-D-manno-Heptose 7-phosphate (R05645, EC 5.3.1.28). Catalysed by D-sedoheptulose 7-phosphate isomerase: KH389_22075.
Step 2: D-glycero-beta-D-manno-Heptose 7-phosphate <=> D-glycero-beta-D-manno-Heptose 1,7-bisphosphate. ATP + D-glycero-beta-D-manno-Heptose 7-phosphate <=> ADP + D-glycero-beta-D-manno-Heptose 1,7-bisphosphate (R05646, EC 2.7.1.167). Catalysed by D-beta-D-heptose 7-phosphate kinase / D-beta-D-heptose 1-phosphate adenosyltransferase: hldE (KH389_02250).
Step 3: D-glycero-beta-D-manno-Heptose 1,7-bisphosphate <=> D-glycero-beta-D-manno-Heptose 1-phosphate. D-glycero-beta-D-manno-Heptose 1,7-bisphosphate + H2O <=> D-glycero-beta-D-manno-Heptose 1-phosphate + Orthophosphate (R05647, EC 3.1.3.82). Catalysed by D-glycero-D-manno-heptose 1,7-bisphosphate phosphatase: gmhB (KH389_00065).
Step 4: D-glycero-beta-D-manno-Heptose 1-phosphate <=> ADP-D-glycero-beta-D-manno-heptose. ATP + D-glycero-beta-D-manno-Heptose 1-phosphate <=> Diphosphate + ADP-D-glycero-beta-D-manno-heptose (R05644, EC 2.7.7.70). Catalysed by D-beta-D-heptose 7-phosphate kinase / D-beta-D-heptose 1-phosphate adenosyltransferase: hldE.
Step 5: ADP-D-glycero-beta-D-manno-heptose <=> ADP-L-glycero-beta-D-manno-heptose. Reaction R05176.

Pantothenate biosynthesis, valine/L-aspartate => pantothenate (module M00119, partly present)
Step 1: L-Valine <=> 3-Methyl-2-oxobutanoic acid. Reaction R01214 (KH389_09750), as in step 5 of module M00019.
Step 2: 3-Methyl-2-oxobutanoic acid <=> 2-Dehydropantoate. 5,10-Methylenetetrahydrofolate + 3-Methyl-2-oxobutanoic acid + H2O <=> Tetrahydrofolate + 2-Dehydropantoate (R01226, EC 2.1.2.11). Catalysed by 3-methyl-2-oxobutanoate hydroxymethyltransferase: panB (KH389_23075), panB (KH389_24740).
Step 3: 2-Dehydropantoate <=> (R)-Pantoate. (R)-Pantoate + NADP+ <=> 2-Dehydropantoate + NADPH + H+ (R02472, EC 1.1.1.169). Catalysed by 2-dehydropantoate 2-reductase: KH389_21935.
Step 4: New starting compound: L-Aspartate <=> beta-Alanine. Reaction R00489.
Step 5: (R)-Pantoate + beta-Alanine <=> Pantothenate. ATP + (R)-Pantoate + beta-Alanine <=> AMP + Diphosphate + Pantothenate (R02473, EC 6.3.2.1). Catalysed by pantoate--beta-alanine ligase: panC (KH389_23080).

Fatty acid biosynthesis, initiation (module M00082, partly present)
Step 1: Acetyl-CoA <=> Malonyl-CoA. ATP + Acetyl-CoA + HCO3- <=> ADP + Orthophosphate + Malonyl-CoA (R00742, EC 6.4.1.2). Catalysed by acetyl-CoA carboxylase, biotin carboxylase subunit: accC (KH389_02885); acetyl-CoA carboxylase carboxyl transferase subunit alpha: KH389_06020; acetyl-CoA carboxylase carboxyl transferase subunit beta: accD (KH389_19115).
Step 2: Malonyl-CoA <=> Malonyl-[acyl-carrier protein]. Malonyl-CoA + Acyl-carrier protein <=> CoA + Malonyl-[acyl-carrier protein] (R01626, EC 2.3.1.39). Catalysed by [acyl-carrier-protein] S-malonyltransferase: fabD (KH389_19310).
Step 3: From the substrate of step 1: Acetyl-CoA <=> Acetyl-[acyl-carrier protein]. Reaction R01624.
Step 4: Acetyl-[acyl-carrier protein] + Malonyl-[acyl-carrier protein] <=> Acetoacetyl-[acp]. Reaction R04355 (fabB, fabF), as in step 1 of module M00083.
Alternative to steps 3-4: Acetyl-CoA + Malonyl-[acyl-carrier protein] <=> Acetoacetyl-[acp]. Acetyl-CoA + Malonyl-[acyl-carrier protein] <=> Acetoacetyl-[acp] + CoA + CO2 (R10707, EC 2.3.1.180). Catalysed by 3-oxoacyl-[acyl-carrier-protein] synthase III: KH389_08360.

GABA (gamma-Aminobutyrate) shunt (module M00027, partly present)
Step 1: L-Glutamate <=> 4-Aminobutanoate. Reaction R00261.
Step 2: 4-Aminobutanoate <=> Succinate semialdehyde. 4-Aminobutanoate + 2-Oxoglutarate <=> Succinate semialdehyde + L-Glutamate (R01648, EC 2.6.1.19). Catalysed by 4-aminobutyrate aminotransferase / (S)-3-amino-2-methylpropionate transaminase / 5-aminovalerate transaminase: gabT; 5-aminovalerate/4-aminobutyrate aminotransferase: gabT.
Step 3: Succinate semialdehyde <=> Succinate. Succinate semialdehyde + NAD+ + H2O <=> Succinate + NADH + H+ (R00713, EC 1.2.1.16, 1.2.1.24). Catalysed by succinate-semialdehyde dehydrogenase / glutarate-semialdehyde dehydrogenase: gabD, KH389_11310, KH389_11845, KH389_12570, KH389_17310; succinate-semialdehyde dehydrogenase: KH389_12585. Alternatively: Succinate semialdehyde + NADP+ + H2O <=> Succinate + NADPH + H+ (R00714, EC 1.2.1.16, 1.2.1.79). Catalysed by succinate-semialdehyde dehydrogenase / glutarate-semialdehyde dehydrogenase: gabD, KH389_11310, KH389_11845, KH389_12570, KH389_17310; succinate-semialdehyde dehydrogenase: KH389_12585.

C10-C20 isoprenoid biosynthesis, bacteria (module M00364, partly present)
Step 1: Dimethylallyl diphosphate + Isopentenyl diphosphate <=> Geranyl diphosphate. Dimethylallyl diphosphate + Isopentenyl diphosphate <=> Diphosphate + Geranyl diphosphate (R01658, EC 2.5.1.1). Catalysed by geranylgeranyl diphosphate synthase, type II: ispA (KH389_23960).
Step 2: Geranyl diphosphate + Isopentenyl diphosphate <=> trans,trans-Farnesyl diphosphate. Geranyl diphosphate + Isopentenyl diphosphate <=> Diphosphate + trans,trans-Farnesyl diphosphate (R02003, EC 2.5.1.10). Catalysed by geranylgeranyl diphosphate synthase, type II: ispA.
Step 3: trans,trans-Farnesyl diphosphate + Isopentenyl diphosphate <=> Geranylgeranyl diphosphate. trans,trans-Farnesyl diphosphate + Isopentenyl diphosphate <=> Diphosphate + Geranylgeranyl diphosphate (R02061, EC 2.5.1.29). Catalysed by geranylgeranyl diphosphate synthase, type II: ispA.

Methionine degradation (module M00035, partly present)
Step 1: L-Methionine <=> S-Adenosyl-L-methionine. Orthophosphate + Diphosphate + S-Adenosyl-L-methionine <=> ATP + L-Methionine + H2O (R00177, EC 2.5.1.6). Catalysed by S-adenosylmethionine synthetase: metK (KH389_02090).
Step 2: S-Adenosyl-L-methionine <=> S-Adenosyl-L-homocysteine. Reaction R04858.
Step 3: S-Adenosyl-L-homocysteine <=> L-Homocysteine. S-Adenosyl-L-homocysteine + H2O <=> Adenosine + L-Homocysteine (R00192, EC 3.13.2.1). Catalysed by adenosylhomocysteinase: ahcY (KH389_02030).
Step 4: L-Serine + L-Homocysteine <=> L-Cystathionine. Reaction R01290 (KH389_03895), as in step 1 of module M00338.

GABA biosynthesis, prokaryotes, putrescine => GABA (module M00136, partly present)
Step 1: Putrescine <=> gamma-L-Glutamylputrescine. Reaction R07414.
Step 2: gamma-L-Glutamylputrescine <=> gamma-Glutamyl-gamma-aminobutyraldehyde. gamma-L-Glutamylputrescine + H2O + Oxygen <=> gamma-Glutamyl-gamma-aminobutyraldehyde + Ammonia + Hydrogen peroxide (R07415, EC 1.4.3.-). Catalysed by gamma-glutamylputrescine oxidase: KH389_07720, KH389_12100.
Step 3: gamma-Glutamyl-gamma-aminobutyraldehyde <=> 4-(L-gamma-Glutamylamino)butanoate. gamma-Glutamyl-gamma-aminobutyraldehyde + NAD+ + H2O <=> 4-(L-gamma-Glutamylamino)butanoate + NADH + H+ (R07417, EC 1.2.1.99). Catalysed by 4-(gamma-glutamylamino)butanal dehydrogenase: KH389_12770. Alternatively: gamma-Glutamyl-gamma-aminobutyraldehyde + NADP+ + H2O <=> 4-(L-gamma-Glutamylamino)butanoate + NADPH + H+ (R07418, EC 1.2.1.99). Catalysed by 4-(gamma-glutamylamino)butanal dehydrogenase: KH389_12770.
Step 4: 4-(L-gamma-Glutamylamino)butanoate <=> 4-Aminobutanoate. Reaction R07419.

C1-unit interconversion, prokaryotes (module M00140, partly present)
Step 1: Tetrahydrofolate <=> 5,10-Methylenetetrahydrofolate. Reaction R00945 (KH389_03500, KH389_25075), as in step 4 of module M00975.
Step 2: 5,10-Methylenetetrahydrofolate <=> 5,10-Methenyltetrahydrofolate. 5,10-Methylenetetrahydrofolate + NADP+ <=> 5,10-Methenyltetrahydrofolate + NADPH (R01220, EC 1.5.1.5). Catalysed by methylenetetrahydrofolate dehydrogenase (NADP+) / methenyltetrahydrofolate cyclohydrolase: folD (KH389_18200).
Step 3: 5,10-Methenyltetrahydrofolate <=> 10-Formyltetrahydrofolate. 5,10-Methenyltetrahydrofolate + H2O <=> 10-Formyltetrahydrofolate + H+ (R01655, EC 3.5.4.9). Catalysed by methylenetetrahydrofolate dehydrogenase (NADP+) / methenyltetrahydrofolate cyclohydrolase: folD.
Step 4: 10-Formyltetrahydrofolate <=> Tetrahydrofolate. Reaction R00943.

Isoleucine biosynthesis, pyruvate => 2-oxobutanoate (module M00535, partly present)
Step 1: Pyruvate <=> (R)-2-Methylmalate. Reaction R07399.
Step 2: (R)-2-Methylmalate <=> 2-Methylmaleate. (R)-2-Methylmalate <=> 2-Methylmaleate + H2O (R03896, EC 4.2.1.35). Catalysed by 3-isopropylmalate/(R)-2-methylmalate dehydratase large subunit: leuC; 3-isopropylmalate/(R)-2-methylmalate dehydratase small subunit: leuD.
Step 3: 2-Methylmaleate <=> D-erythro-3-Methylmalate. 2-Methylmaleate + H2O <=> D-erythro-3-Methylmalate (R03898, EC 4.2.1.35). Catalysed by 3-isopropylmalate/(R)-2-methylmalate dehydratase large subunit: leuC; 3-isopropylmalate/(R)-2-methylmalate dehydratase small subunit: leuD.
Step 4: D-erythro-3-Methylmalate <=> 2-Oxobutanoate. 2-Oxobutanoate + CO2 + NADH + H+ <=> D-erythro-3-Methylmalate + NAD+ (R00994, EC 1.1.1.85). Catalysed by 3-isopropylmalate dehydrogenase: leuB.

Hydroxyproline degradation, trans-4-hydroxy-L-proline => 2-oxoglutarate (module M00948, partly present)
Step 1: Hydroxyproline <=> cis-4-Hydroxy-D-proline (R03296, EC 5.1.1.8). Catalysed by 4-hydroxyproline epimerase: KH389_15835.
Step 2: cis-4-Hydroxy-D-proline <=> 1-Pyrroline-4-hydroxy-2-carboxylate. Reaction R11428.
Step 3: 1-Pyrroline-4-hydroxy-2-carboxylate <=> 2,5-Dioxopentanoate. 1-Pyrroline-4-hydroxy-2-carboxylate + H2O <=> 2,5-Dioxopentanoate + Ammonia (R02280, EC 3.5.4.22). Catalysed by 1-pyrroline-4-hydroxy-2-carboxylate deaminase: KH389_15890.
Step 4: 2,5-Dioxopentanoate <=> 2-Oxoglutarate. 2,5-Dioxopentanoate + NADP+ + H2O <=> 2-Oxoglutarate + NADPH + H+ (R00264, EC 1.2.1.26). Catalysed by 2,5-dioxopentanoate dehydrogenase: KH389_11195, KH389_13820, KH389_15900.

Thiamine salvage pathway, HMP/HET => TMP (module M00899, partly present)
Step 1: 5-(2-Hydroxyethyl)-4-methylthiazole <=> 4-Methyl-5-(2-phosphooxyethyl)thiazole. Reaction R04448.
Step 2: New starting compound: 4-Amino-5-hydroxymethyl-2-methylpyrimidine <=> 4-Amino-2-methyl-5-(phosphooxymethyl)pyrimidine. ATP + 4-Amino-5-hydroxymethyl-2-methylpyrimidine <=> ADP + 4-Amino-2-methyl-5-(phosphooxymethyl)pyrimidine (R03471, EC 2.7.1.49). Catalysed by hydroxymethylpyrimidine/phosphomethylpyrimidine kinase: KH389_23505.
Step 3: 4-Amino-2-methyl-5-(phosphooxymethyl)pyrimidine <=> 4-Amino-5-hydroxymethyl-2-methylpyrimidine diphosphate. Reaction R04509 (KH389_23505), as in step 7 of module M00895.
Step 4: 4-Amino-5-hydroxymethyl-2-methylpyrimidine diphosphate + 4-Methyl-5-(2-phosphooxyethyl)thiazole <=> Thiamin monophosphate. 4-Amino-5-hydroxymethyl-2-methylpyrimidine diphosphate + 4-Methyl-5-(2-phosphooxyethyl)thiazole <=> Diphosphate + Thiamin monophosphate (R03223, EC 2.5.1.3). Catalysed by thiamine-phosphate pyrophosphorylase: KH389_23510.

Acylglycerol degradation (module M00098, partly present)
Step 1: Triacylglycerol <=> 1,2-Diacyl-sn-glycerol. Triacylglycerol + H2O <=> 1,2-Diacyl-sn-glycerol + Fatty acid (R02250, EC 3.1.1.3). Catalysed by triacylglycerol lipase: KH389_02620.
Step 2: 1,2-Diacyl-sn-glycerol <=> 1-Acylglycerol. 1,2-Diacyl-sn-glycerol + H2O <=> 1-Acylglycerol + Fatty acid (R02687, EC 3.1.1.3). Catalysed by triacylglycerol lipase: KH389_02620.
Step 3: 1-Acylglycerol <=> Glycerol. Reaction R01351.

Glycogen degradation, glycogen => glucose-6P (module M00855, partly present)
Step 1: Starch <=> D-Glucose 1-phosphate. Starch + Orthophosphate <=> Amylose + D-Glucose 1-phosphate (R02111, EC 2.4.1.1). Catalysed by glycogen phosphorylase: KH389_01700; 4-alpha-glucanotransferase: malQ (KH389_14985).
Step 2: D-Glucose 1-phosphate <=> D-Glucose 6-phosphate (R08639, EC 5.4.2.2). Catalysed by phosphoglucomutase: pgm; phosphomannomutase / phosphoglucomutase: KH389_26535.
